AGORA2 Salmonella enterica subsp enterica serovar Agona str 14 E 05: Transport, periplasmatic (part 2 of 2)
Organism: Salmonella enterica subsp enterica serovar Agona str 14 E 05
433 reactions.

reaction | equation | compartment | EC | gene rule | PMID
glycerol-3-phosphate transport in via proton symport irreversible, periplasmatic | Glycerol 3-phosphate [periplasm] + H+ [periplasm] => Glycerol 3-phosphate [cytosol] + H+ [cytosol] | several | - | - | -
Gly-Cys diffusion extracellular to periplasm | Gly-Cys [extracellular space] <=> Gly-Cys [periplasm] | several | - | - | -
Gly-Cys ABC transporter, periplasmatic | ATP [cytosol] + Gly-Cys [periplasm] + H2O [cytosol] => ADP [cytosol] + Gly-Cys [cytosol] + H+ [cytosol] + phosphate [cytosol] | several | - | - | -
Glycerol diffusion extracellular to periplasm | Glycerol [extracellular space] <=> Glycerol [periplasm] | several | - | - | -
Glycerol Transport via Channel, periplasmatic | Glycerol [cytosol] <=> Glycerol [periplasm] | several | - | - | -
Glycyl-L-glutamine diffusion extracellular to periplasm | Glycyl-L-glutamine [extracellular space] <=> Glycyl-L-glutamine [periplasm] | several | - | - | -
Glycyl-L-glutamine transport via ABC system, periplasmatic | ATP [cytosol] + Glycyl-L-glutamine [periplasm] + H2O [cytosol] => ADP [cytosol] + Glycyl-L-glutamine [cytosol] + H+ [cytosol] + phosphate [cytosol] | several | - | - | -
Glycyl-L-glutamate diffusion extracellular to periplasm | Glycyl-L-glutamate [extracellular space] <=> Glycyl-L-glutamate [periplasm] | several | - | - | -
Glycyl-L-glutamate transport via ABC system, periplasmatic | ATP [cytosol] + Glycyl-L-glutamate [periplasm] + H2O [cytosol] => ADP [cytosol] + Glycyl-L-glutamate [cytosol] + H+ [cytosol] + phosphate [cytosol] | several | - | - | -
Glycylleucine diffusion extracellular to periplasm | Glycylleucine [extracellular space] <=> Glycylleucine [periplasm] | several | - | - | -
Transport of Glycylleucine by the Apical Pept1 Amino Acid Transporters, periplasmatic | Glycylleucine [periplasm] + H+ [periplasm] => Glycylleucine [cytosol] + H+ [cytosol] | several | - | - | -
Glycyl-L-methionine diffusion extracellular to periplasm | Glycyl-L-methionine [extracellular space] <=> Glycyl-L-methionine [periplasm] | several | - | - | -
Glycyl-L-methionine transport via ABC system, periplasmatic | ATP [cytosol] + Glycyl-L-methionine [periplasm] + H2O [cytosol] => ADP [cytosol] + Glycyl-L-methionine [cytosol] + H+ [cytosol] + phosphate [cytosol] | several | - | - | -
Glycylphenylalanine diffusion extracellular to periplasm | Glycylphenylalanine [extracellular space] <=> Glycylphenylalanine [periplasm] | several | - | - | -
Glycyl-L-phenylalanine transport via ABC system, periplasmatic | ATP [cytosol] + Glycylphenylalanine [periplasm] + H2O [cytosol] => ADP [cytosol] + Glycylphenylalanine [cytosol] + H+ [cytosol] + phosphate [cytosol] | several | - | - | -
Glycylproline diffusion extracellular to periplasm | Glycylproline [extracellular space] <=> Glycylproline [periplasm] | several | - | - | -
Glycyl-L-proline transport via ABC system, periplasmatic | ATP [cytosol] + Glycylproline [periplasm] + H2O [cytosol] => ADP [cytosol] + Glycylproline [cytosol] + H+ [cytosol] + phosphate [cytosol] | several | - | - | -
Glycyl-L-tyrosine diffusion extracellular to periplasm | Glycyl-L-tyrosine [extracellular space] <=> Glycyl-L-tyrosine [periplasm] | several | - | - | -
Glycyl-L-tyrosine transport via ABC system, periplasmatic | ATP [cytosol] + Glycyl-L-tyrosine [periplasm] + H2O [cytosol] => ADP [cytosol] + Glycyl-L-tyrosine [cytosol] + H+ [cytosol] + phosphate [cytosol] | several | - | - | -
Glycine diffusion extracellular to periplasm | Glycine [extracellular space] <=> Glycine [periplasm] | several | - | - | -
Glycine Reversible Transport via Proton Symport, periplasmatic | Glycine [periplasm] + H+ [periplasm] <=> Glycine [cytosol] + H+ [cytosol] | several | - | - | -
Guanosine diffusion extracellular to periplasm | Guanosine [extracellular space] <=> Guanosine [periplasm] | several | - | - | -
Guanosine Transport in via Proton Symport Reversible, periplasmatic | Guanosine [periplasm] + H+ [periplasm] <=> Guanosine [cytosol] + H+ [cytosol] | several | - | - | -
Water diffusion extracellular to periplasm | H2O [extracellular space] <=> H2O [periplasm] | several | - | - | -
H2O Transport via Diffusion, periplasmatic | H2O [periplasm] <=> H2O [cytosol] | several | - | - | -
Hydrogen sulfide diffusion extracellular to periplasm | Hydrogen sulfide [extracellular space] <=> Hydrogen sulfide [periplasm] | several | - | - | -
h2s transport (diffusion), periplasmatic | Hydrogen sulfide [periplasm] <=> Hydrogen sulfide [cytosol] | several | - | - | -
Hexadecanoate (n-C16:0) diffusion extracellular to periplasm | Hexadecanoate (n-C16:0) [extracellular space] <=> Hexadecanoate (n-C16:0) [periplasm] | several | - | - | -
Hexadecanoate transport via proton symport, periplasmatic | H+ [periplasm] + Hexadecanoate (n-C16:0) [periplasm] => H+ [cytosol] + Hexadecanoate (n-C16:0) [cytosol] | several | - | - | -
Mercury (Hg+2) ABC transporter, periplasmatic | ATP [cytosol] + H2O [cytosol] + Hg2+ [cytosol] => ADP [cytosol] + H+ [cytosol] + Hg2+ [periplasm] + phosphate [cytosol] | several | - | - | -
Hg2+ diffusion extracellular to periplasm | Hg2+ [extracellular space] <=> Hg2+ [periplasm] | several | - | - | -
L-histidine diffusion extracellular to periplasm | L-histidine [extracellular space] <=> L-histidine [periplasm] | several | - | - | -
Transport of L-Histidine by Y+ Transporter, periplasmatic | L-histidine [cytosol] <=> L-histidine [periplasm] | several | - | - | -
L-histidine transport via ABC system, periplasmatic | ATP [cytosol] + H2O [cytosol] + L-histidine [periplasm] => ADP [cytosol] + H+ [cytosol] + L-histidine [cytosol] + phosphate [cytosol] | several | 3.6.3.21 | - | -
L histidine transport in via proton symport, periplasmatic | H+ [periplasm] + L-histidine [periplasm] => H+ [cytosol] + L-histidine [cytosol] | several | - | - | -
Hypoxanthine diffusion extracellular to periplasm | Hypoxanthine [extracellular space] <=> Hypoxanthine [periplasm] | several | - | - | -
Hypoxanthine transport irreversible, periplasmatic | Hypoxanthine [periplasm] => Hypoxanthine [cytosol] | several | - | - | -
proton diffusion extracellular to periplasm | H+ [extracellular space] <=> H+ [periplasm] | several | - | - | -
L-Idonate diffusion extracellular to periplasm | L-Idonate [extracellular space] <=> L-Idonate [periplasm] | several | - | - | -
L-idonate transport via proton symport, reversible, periplasmatic | H+ [periplasm] + L-Idonate [periplasm] <=> H+ [cytosol] + L-Idonate [cytosol] | several | 3.6.3 | - | -
L-isoleucine diffusion extracellular to periplasm | L-isoleucine [extracellular space] <=> L-isoleucine [periplasm] | several | - | - | -
L-isoleucine transport via ABC system, periplasmatic | ATP [cytosol] + H2O [cytosol] + L-isoleucine [periplasm] => ADP [cytosol] + H+ [cytosol] + L-isoleucine [cytosol] + phosphate [cytosol] | several | - | - | -
L-isoleucine reversible transport via proton symport, periplasmatic | H+ [periplasm] + L-isoleucine [periplasm] <=> H+ [cytosol] + L-isoleucine [cytosol] | several | - | - | -
myo-inositol diffusion extracellular to periplasm | myo-inositol [extracellular space] <=> myo-inositol [periplasm] | several | - | - | -
Transport of Inositol via Proton Symport, periplasmatic | H+ [periplasm] + myo-inositol [periplasm] <=> H+ [cytosol] + myo-inositol [cytosol] | several | - | - | -
Inosine diffusion extracellular to periplasm | Inosine [extracellular space] <=> Inosine [periplasm] | several | - | - | -
Inosine Transport in via Proton Symport, Reversible, periplasmatic | H+ [periplasm] + Inosine [periplasm] <=> H+ [cytosol] + Inosine [cytosol] | several | - | - | -
Isoniazid diffusion extracellular to periplasm | Isoniazid [extracellular space] <=> Isoniazid [periplasm] | several | - | - | -
Isoniazid permease, periplasmatic | Isoniazid [periplasm] <=> Isoniazid [cytosol] | several | - | - | -
potassium diffusion extracellular to periplasm | potassium [extracellular space] <=> potassium [periplasm] | several | - | - | -
potassium transport via uniport reversible (facilitated diffusion), periplasmatic | potassium [periplasm] <=> potassium [cytosol] | several | - | - | -
potassium proton antiporter irreversible, periplasmatic | H+ [periplasm] + potassium [cytosol] => H+ [cytosol] + potassium [periplasm] | several | - | - | -
D-lactate diffusion extracellular to periplasm | D-lactate [extracellular space] <=> D-lactate [periplasm] | several | - | - | -
D-Lactate Transport via Proton Symport, periplasmatic | H+ [periplasm] + D-lactate [periplasm] <=> H+ [cytosol] + D-lactate [cytosol] | several | - | - | -
L-lactate diffusion extracellular to periplasm | L-lactate [extracellular space] <=> L-lactate [periplasm] | several | - | - | -
L-Lactate Reversible Transport via Proton Symport, periplasmatic | H+ [periplasm] + L-lactate [periplasm] <=> H+ [cytosol] + L-lactate [cytosol] | several | - | - | -
L-leucine diffusion extracellular to periplasm | L-leucine [extracellular space] <=> L-leucine [periplasm] | several | - | - | -
L-leucine transport via ABC system, periplasmatic | ATP [cytosol] + H2O [cytosol] + L-leucine [periplasm] => ADP [cytosol] + H+ [cytosol] + L-leucine [cytosol] + phosphate [cytosol] | several | - | - | -
L-leucine reversible transport via proton symport, periplasmatic | H+ [periplasm] + L-leucine [periplasm] <=> H+ [cytosol] + L-leucine [cytosol] | several | - | - | -
Glycodeoxycholic Acid diffusion extracellular to periplasm | Glycodeoxycholic Acid [extracellular space] <=> Glycodeoxycholic Acid [periplasm] | several | - | - | -
Maltohexaose diffusion extracellular to periplasm | Maltohexaose [extracellular space] <=> Maltohexaose [periplasm] | several | - | - | -
maltohexaose transport via ABC system, periplasmatic | ATP [cytosol] + H2O [cytosol] + Maltohexaose [periplasm] => ADP [cytosol] + H+ [cytosol] + Maltohexaose [cytosol] + phosphate [cytosol] | several | - | - | -
maltotriose diffusion extracellular to periplasm | maltotriose [extracellular space] <=> maltotriose [periplasm] | several | - | - | -
Maltotriose transport via ABC system, periplasmatic | ATP [cytosol] + H2O [cytosol] + maltotriose [periplasm] => ADP [cytosol] + H+ [cytosol] + maltotriose [cytosol] + phosphate [cytosol] | several | 3.6.3 | - | -
Maltose diffusion extracellular to periplasm | Maltose [extracellular space] <=> Maltose [periplasm] | several | - | - | -
maltose transport via ABC system, periplasmatic | ATP [cytosol] + H2O [cytosol] + Maltose [periplasm] => ADP [cytosol] + H+ [cytosol] + Maltose [cytosol] + phosphate [cytosol] | several | 3.6.3.19 | - | -
maltose transport via PEP:Pyr PTS, periplasmatic | Maltose [periplasm] + Phosphoenolpyruvate [cytosol] => Maltose 6-phosphate [cytosol] + Pyruvate [cytosol] | several | - | - | -
(S)-malate(2-) diffusion extracellular to periplasm | L-malate [extracellular space] <=> L-malate [periplasm] | several | - | - | -
na1[c]/malate symporter, periplasmatic | L-malate [periplasm] + Sodium [periplasm] <=> L-malate [cytosol] + Sodium [cytosol] | several | - | - | -
L-malate reversible transport via proton symport, periplasmatic | H+ [periplasm] + L-malate [periplasm] <=> H+ [cytosol] + L-malate [cytosol] | several | - | - | -
Malate transport via proton symport (2 H), periplasmatic | 2 H+ [periplasm] + L-malate [periplasm] => 2 H+ [cytosol] + L-malate [cytosol] | several | - | - | -
D-Mannose 6-phosphate diffusion extracellular to periplasm | D-Mannose 6-phosphate [extracellular space] <=> D-Mannose 6-phosphate [periplasm] | several | - | - | -
Mannose-6-phosphate transport via phosphate antiport, periplasmatic | D-Mannose 6-phosphate [periplasm] + 2 phosphate [cytosol] => D-Mannose 6-phosphate [cytosol] + 2 phosphate [periplasm] | several | - | - | -
mannotriose (beta-1,4) diffusion extracellular to periplasm | mannotriose (beta-1,4) [extracellular space] <=> mannotriose (beta-1,4) [periplasm] | several | - | - | -
mannotriose transport via ABC transporter, periplasmatic | ATP [cytosol] + H2O [cytosol] + mannotriose (beta-1,4) [periplasm] => ADP [cytosol] + H+ [cytosol] + mannotriose (beta-1,4) [cytosol] + phosphate [cytosol] | several | - | - | -
D-Mannose diffusion extracellular to periplasm | D-Mannose [extracellular space] <=> D-Mannose [periplasm] | several | - | - | -
mannose transport via ABC transporter, periplasmatic | ATP [cytosol] + H2O [cytosol] + D-Mannose [periplasm] => ADP [cytosol] + H+ [cytosol] + D-Mannose [cytosol] + phosphate [cytosol] | several | - | - | -
D-mannose transport via PEP:Pyr PTS, periplasmatic | D-Mannose [periplasm] + Phosphoenolpyruvate [cytosol] => D-Mannose 6-phosphate [cytosol] + Pyruvate [cytosol] | several | - | - | -
Melibiose diffusion extracellular to periplasm | Melibiose [extracellular space] <=> Melibiose [periplasm] | several | - | - | -
melibiose transport via ABC system (import), periplasmatic | ATP [cytosol] + H2O [cytosol] + Melibiose [periplasm] => ADP [cytosol] + H+ [cytosol] + Melibiose [cytosol] + phosphate [cytosol] | several | - | - | -
Melibiose transport in via symport, reversible, periplasmatic | H+ [periplasm] + Melibiose [periplasm] <=> H+ [cytosol] + Melibiose [cytosol] | several | - | - | -
methanol diffusion extracellular to periplasm | methanol [extracellular space] <=> methanol [periplasm] | several | - | - | -
Methanol Diffusion, periplasmatic | methanol [periplasm] <=> methanol [cytosol] | several | - | - | -
L-methionyl-L-alanine diffusion extracellular to periplasm | L-methionyl-L-alanine [extracellular space] <=> L-methionyl-L-alanine [periplasm] | several | - | - | -
L-methionyl-L-alanine transport via ABC system, periplasmatic | ATP [cytosol] + H2O [cytosol] + L-methionyl-L-alanine [periplasm] => ADP [cytosol] + H+ [cytosol] + L-methionyl-L-alanine [cytosol] + phosphate [cytosol] | several | - | - | -
L-methionine-R-sulfoxide diffusion extracellular to periplasm | L-methionine-R-sulfoxide [extracellular space] <=> L-methionine-R-sulfoxide [periplasm] | several | - | - | -
L-methionine R-oxide transport via ABC system, periplasmatic | ATP [cytosol] + H2O [cytosol] + L-methionine-R-sulfoxide [periplasm] => ADP [cytosol] + H+ [cytosol] + L-methionine-R-sulfoxide [cytosol] + phosphate [cytosol] | several | - | - | -
L-Methionine Sulfoxide diffusion extracellular to periplasm | L-Methionine Sulfoxide [extracellular space] <=> L-Methionine Sulfoxide [periplasm] | several | - | - | -
L-methionine S-oxide transport via ABC system, periplasmatic | ATP [cytosol] + H2O [cytosol] + L-Methionine Sulfoxide [periplasm] => ADP [cytosol] + H+ [cytosol] + L-Methionine Sulfoxide [cytosol] + phosphate [cytosol] | several | - | - | -
D-Methionine diffusion extracellular to periplasm | D-Methionine [extracellular space] <=> D-Methionine [periplasm] | several | - | - | -
D-methionine transport via ABC system, periplasmatic | ATP [cytosol] + H2O [cytosol] + D-Methionine [periplasm] => ADP [cytosol] + H+ [cytosol] + D-Methionine [cytosol] + phosphate [cytosol] | several | - | - | -
L-methionine diffusion extracellular to periplasm | L-methionine [extracellular space] <=> L-methionine [periplasm] | several | - | - | -
magnesium diffusion extracellular to periplasm | magnesium [extracellular space] <=> magnesium [periplasm] | several | - | - | -
magnesium transport via ABC system, periplasmatic | ATP [cytosol] + H2O [cytosol] + magnesium [periplasm] => ADP [cytosol] + H+ [cytosol] + magnesium [cytosol] + phosphate [cytosol] | several | - | - | -
magnesium transport in/out via permease (no H+), periplasmatic | magnesium [cytosol] <=> magnesium [periplasm] | several | - | - | -
Menaquinone Secretion/ Uptake (Menaquinone 8), periplasmatic | Menaquinone 8 [cytosol] <=> Menaquinone 8 [periplasm] | several | - | - | -
Menaquinone 8 diffusion extracellular to periplasm | Menaquinone 8 [extracellular space] <=> Menaquinone 8 [periplasm] | several | - | - | -
Mn2+ diffusion extracellular to periplasm | Mn2+ [extracellular space] <=> Mn2+ [periplasm] | several | - | - | -
manganese transport via ABC system, periplasmatic | ATP [cytosol] + H2O [cytosol] + Mn2+ [periplasm] => ADP [cytosol] + H+ [cytosol] + Mn2+ [cytosol] + phosphate [cytosol] | several | - | - | -
manganese transport in via proton symport, periplasmatic | H+ [periplasm] + Mn2+ [periplasm] => H+ [cytosol] + Mn2+ [cytosol] | several | - | - | -
D-Mannitol diffusion extracellular to periplasm | D-Mannitol [extracellular space] <=> D-Mannitol [periplasm] | several | - | - | -
mannitol transport via PEP:Pyr PTS, periplasmatic | D-Mannitol [periplasm] + Phosphoenolpyruvate [cytosol] => D-Mannitol 1-phosphate [cytosol] + Pyruvate [cytosol] | several | - | - | -
Sodium diffusion extracellular to periplasm | Sodium [extracellular space] <=> Sodium [periplasm] | several | - | - | -
sodium transport out via proton antiport, periplasmatic | H+ [periplasm] + Sodium [cytosol] => H+ [cytosol] + Sodium [periplasm] | several | - | - | -
Nitrosochloramphenicol diffusion extracellular to periplasm | Nitrosochloramphenicol [extracellular space] <=> Nitrosochloramphenicol [periplasm] | several | - | - | -
Transport of Ammonium ion, periplasmatic | Ammonium [periplasm] <=> Ammonium [cytosol] | several | - | - | -
Ammonium diffusion extracellular to periplasm | Ammonium [extracellular space] <=> Ammonium [periplasm] | several | - | - | -
nickel diffusion extracellular to periplasm | nickel [extracellular space] <=> nickel [periplasm] | several | - | - | -
nickel transport via ABC system, periplasmatic | ATP [cytosol] + H2O [cytosol] + nickel [periplasm] => ADP [cytosol] + H+ [cytosol] + nickel [cytosol] + phosphate [cytosol] | several | - | - | -
NMN diffusion extracellular to periplasm | NMN [extracellular space] <=> NMN [periplasm] | several | - | - | -
NMN permease, periplasmatic | NMN [periplasm] => NMN [cytosol] | several | - | - | -
Nitrite diffusion extracellular to periplasm | Nitrite [extracellular space] <=> Nitrite [periplasm] | several | - | - | -
nitrite transport in via proton symport, irreversible, periplasmatic | H+ [periplasm] + Nitrite [periplasm] => H+ [cytosol] + Nitrite [cytosol] | several | - | - | -
nitrate transport in via nitrite antiport, periplasmatic | Nitrite [cytosol] + Nitrate [periplasm] => Nitrite [periplasm] + Nitrate [cytosol] | several | - | - | -
Nitrate diffusion extracellular to periplasm | Nitrate [extracellular space] <=> Nitrate [periplasm] | several | - | - | -
nitrate transport in via proton symport, periplasmatic | H+ [periplasm] + Nitrate [periplasm] => H+ [cytosol] + Nitrate [cytosol] | several | - | - | -
Nitrazepam, Benzalin, Neozepam diffusion extracellular to periplasm | Nitrazepam, Benzalin, Neozepam [extracellular space] <=> Nitrazepam, Benzalin, Neozepam [periplasm] | several | - | - | -
O2 transport in via diffusion, periplasmatic | O2 [periplasm] => O2 [cytosol] | several | - | - | -
O2 diffusion extracellular to periplasm | O2 [extracellular space] <=> O2 [periplasm] | several | - | - | -
Oxaloacetate diffusion extracellular to periplasm | Oxaloacetate [extracellular space] <=> Oxaloacetate [periplasm] | several | 5.3.2.2 | - | -
Oxaloacetate transport in via proton symport reversible, periplasmatic | H+ [periplasm] + Oxaloacetate [periplasm] <=> H+ [cytosol] + Oxaloacetate [cytosol] | several | - | - | -
octadecanoate (n-C18:0) diffusion extracellular to periplasm | octadecanoate (n-C18:0) [extracellular space] <=> octadecanoate (n-C18:0) [periplasm] | several | - | - | -
Octadecanoate transport via proton symport, periplasmatic | H+ [periplasm] + octadecanoate (n-C18:0) [periplasm] => H+ [cytosol] + octadecanoate (n-C18:0) [cytosol] | several | - | - | -
Oxalate secretion by diffusion, periplasmatic | oxalate(2-) [cytosol] => oxalate(2-) [periplasm] | several | - | - | -
oxalate(2-) diffusion extracellular to periplasm | oxalate(2-) [extracellular space] <=> oxalate(2-) [periplasm] | several | - | - | -
Lead diffusion extracellular to periplasm | Lead [extracellular space] <=> Lead [periplasm] | several | - | - | -
Lead (Pb+2) ABC transporter, periplasmatic | ATP [cytosol] + H2O [cytosol] + Lead [cytosol] => ADP [cytosol] + H+ [cytosol] + Lead [periplasm] + phosphate [cytosol] | several | - | - | -
p-Cresol diffusion extracellular to periplasm | p-Cresol [extracellular space] <=> p-Cresol [periplasm] | several | - | - | -
p-cresol transport via proton symport, periplasmatic | H+ [periplasm] + p-Cresol [periplasm] <=> H+ [cytosol] + p-Cresol [cytosol] | several | - | - | -
Protoheme diffusion extracellular to periplasm | Protoheme [extracellular space] <=> Protoheme [periplasm] | several | - | - | -
Heme transport via ABC system, periplasmatic | ATP [cytosol] + H2O [cytosol] + Protoheme [periplasm] => ADP [cytosol] + H+ [cytosol] + Protoheme [cytosol] + phosphate [cytosol] | several | - | - | -
L-phenylalanine diffusion extracellular to periplasm | L-phenylalanine [extracellular space] <=> L-phenylalanine [periplasm] | several | - | - | -
L-phenylalanine transport via proton symport, periplasmatic | H+ [periplasm] + L-phenylalanine [periplasm] => H+ [cytosol] + L-phenylalanine [cytosol] | several | - | - | -
Transport of L-Phenylalanine  via Diffusion, periplasmatic | L-phenylalanine [periplasm] <=> L-phenylalanine [cytosol] | several | - | - | -
Pimelate diffusion extracellular to periplasm | Pimelate [extracellular space] <=> Pimelate [periplasm] | several | - | - | -
pimelate transport via diffusion, reversible, periplasmatic | Pimelate [periplasm] <=> Pimelate [cytosol] | several | - | - | -
phosphate transport via ABC system, periplasmatic | ATP [cytosol] + H2O [cytosol] + phosphate [periplasm] => ADP [cytosol] + H+ [cytosol] + 2 phosphate [cytosol] | several | - | - | -
PIt6b irreversible, periplasmatic | H+ [periplasm] + phosphate [periplasm] => H+ [cytosol] + phosphate [cytosol] | several | - | - | -
PIt7ir, periplasmatic | 3 Sodium [periplasm] + phosphate [periplasm] => 3 Sodium [cytosol] + phosphate [cytosol] | several | - | - | -
hydrogenphosphate diffusion extracellular to periplasm | phosphate [extracellular space] <=> phosphate [periplasm] | several | - | - | -
(R)-Pantothenate diffusion extracellular to periplasm | (R)-Pantothenate [extracellular space] <=> (R)-Pantothenate [periplasm] | several | - | - | -
Pantothenate sodium symporter, periplasmatic | Sodium [periplasm] + (R)-Pantothenate [periplasm] => Sodium [cytosol] + (R)-Pantothenate [cytosol] | several | - | - | -
Propionate transport via proton symport reversible, periplasmatic | H+ [cytosol] + Propionate [cytosol] <=> H+ [periplasm] + Propionate [periplasm] | several | - | - | -
propionate diffusion extracellular to periplasm | Propionate [extracellular space] <=> Propionate [periplasm] | several | - | - | -
Diphosphate exporter, periplasmatic | Diphosphate [cytosol] => Diphosphate [periplasm] | several | - | - | -
Diphosphate diffusion extracellular to periplasm | Diphosphate [extracellular space] <=> Diphosphate [periplasm] | several | - | - | -
Phenylpropanoate diffusion extracellular to periplasm | Phenylpropanoate [extracellular space] <=> Phenylpropanoate [periplasm] | several | - | - | -
3-phenylpropionate transport via proton symport, reversible, periplasmatic | H+ [periplasm] + Phenylpropanoate [periplasm] <=> H+ [cytosol] + Phenylpropanoate [cytosol] | several | - | - | -
L-proline diffusion extracellular to periplasm | L-proline [extracellular space] <=> L-proline [periplasm] | several | - | - | -
Transport of Proline via Pat4, periplasmatic | L-proline [periplasm] <=> L-proline [cytosol] | several | - | - | -
L-proline transport via ABC system, periplasmatic | ATP [cytosol] + H2O [cytosol] + L-proline [periplasm] => ADP [cytosol] + H+ [cytosol] + phosphate [cytosol] + L-proline [cytosol] | several | - | - | -
L proline transport in via proton symport, periplasmatic | H+ [periplasm] + L-proline [periplasm] => H+ [cytosol] + L-proline [cytosol] | several | - | - | -
Na+/Proline-L Symporter, periplasmatic | Sodium [periplasm] + L-proline [periplasm] => Sodium [cytosol] + L-proline [cytosol] | several | - | - | -
Putrescine diffusion extracellular to periplasm | Putrescine [extracellular space] <=> Putrescine [periplasm] | several | - | - | -
Putrescine-ABC transport, periplasmatic | ATP [cytosol] + H2O [cytosol] + Putrescine [periplasm] => ADP [cytosol] + H+ [cytosol] + phosphate [cytosol] + Putrescine [cytosol] | several | 3.6.3.31 | - | -
putrescine transport in via proton symport, periplasmatic | H+ [periplasm] + Putrescine [periplasm] => H+ [cytosol] + Putrescine [cytosol] | several | - | - | -
pyruvate diffusion extracellular to periplasm | Pyruvate [extracellular space] <=> Pyruvate [periplasm] | several | - | - | -
D-ribose diffusion extracellular to periplasm | D-ribose [extracellular space] <=> D-ribose [periplasm] | several | - | - | -
D-ribose transport via ABC system, periplasmatic | ATP [cytosol] + H2O [cytosol] + D-ribose [periplasm] => ADP [cytosol] + H+ [cytosol] + phosphate [cytosol] + D-ribose [cytosol] | several | 3.6.3.17 | - | -
D-ribose transport out via ABC system, periplasmatic | ATP [cytosol] + H2O [cytosol] + D-ribose [cytosol] => ADP [cytosol] + H+ [cytosol] + phosphate [cytosol] + D-ribose [periplasm] | several | - | - | -
L-Rhamnose diffusion extracellular to periplasm | L-Rhamnose [extracellular space] <=> L-Rhamnose [periplasm] | several | - | - | -
L-rhamnose transport via proton symport, periplasmatic | H+ [periplasm] + L-Rhamnose [periplasm] <=> H+ [cytosol] + L-Rhamnose [cytosol] | several | - | - | -
Salicin diffusion extracellular to periplasm | Salicin [extracellular space] <=> Salicin [periplasm] | several | - | - | -
salicin transport via PEP:Pyr PTS, periplasmatic | Phosphoenolpyruvate [cytosol] + Salicin [periplasm] => Pyruvate [cytosol] + Salicin 6-phosphate [cytosol] | several | - | - | -
D-glucitol diffusion extracellular to periplasm | D-glucitol [extracellular space] <=> D-glucitol [periplasm] | several | - | - | -
D sorbitol transport via PEPPyr PTS, periplasmatic | Phosphoenolpyruvate [cytosol] + D-glucitol [periplasm] => Pyruvate [cytosol] + D-Sorbitol 6-phosphate [cytosol] | several | - | - | -
D sorbitol transport in via proton symport, periplasmatic | H+ [periplasm] + D-glucitol [periplasm] <=> H+ [cytosol] + D-glucitol [cytosol] | several | - | - | -
selenite diffusion extracellular to periplasm | selenite [extracellular space] <=> selenite [periplasm] | several | - | - | -
selenate diffusion extracellular to periplasm | selenate [extracellular space] <=> selenate [periplasm] | several | - | - | -
D-serine diffusion extracellular to periplasm | D-serine [extracellular space] <=> D-serine [periplasm] | several | - | - | -
d_Serine transport via proton symport, periplasmatic | H+ [periplasm] + D-serine [periplasm] <=> H+ [cytosol] + D-serine [cytosol] | several | - | - | -
L-serine diffusion extracellular to periplasm | L-serine [extracellular space] <=> L-serine [periplasm] | several | - | - | -
Major Facilitator (Mfs) Tcdb:2.A.18.8.1, periplasmatic | H+ [periplasm] + L-serine [periplasm] => H+ [cytosol] + L-serine [cytosol] | several | - | - | -
Major Facilitator (Mfs) Tcdb:2.A.1.44.1, periplasmatic | L-serine [periplasm] <=> L-serine [cytosol] | several | - | - | -
Siroheme diffusion extracellular to periplasm | Siroheme [extracellular space] <=> Siroheme [periplasm] | several | - | - | -
Siroheme transport via ABC system, periplasmatic | ATP [cytosol] + H2O [cytosol] + Siroheme [periplasm] => ADP [cytosol] + H+ [cytosol] + phosphate [cytosol] + Siroheme [cytosol] | several | - | - | -
sulfate diffusion extracellular to periplasm | sulfate [extracellular space] <=> sulfate [periplasm] | several | - | - | -
sulfate transport via ABC system, periplasmatic | ATP [cytosol] + H2O [cytosol] + sulfate [periplasm] => ADP [cytosol] + H+ [cytosol] + phosphate [cytosol] + sulfate [cytosol] | several | 3.6.3.25 | - | -
Spermidine diffusion extracellular to periplasm | Spermidine [extracellular space] <=> Spermidine [periplasm] | several | - | - | -
spermidine transport via ABC system, periplasmatic | ATP [cytosol] + H2O [cytosol] + Spermidine [periplasm] => ADP [cytosol] + H+ [cytosol] + phosphate [cytosol] + Spermidine [cytosol] | several | 3.6.3.31 | - | -
Sucrose diffusion extracellular to periplasm | Sucrose [extracellular space] <=> Sucrose [periplasm] | several | - | - | -
sucrose transport via PEP:Pyr PTS, periplasmatic | Phosphoenolpyruvate [cytosol] + Sucrose [periplasm] => Pyruvate [cytosol] + Sucrose 6-phosphate [cytosol] | several | - | - | -
Taurine diffusion extracellular to periplasm | Taurine [extracellular space] <=> Taurine [periplasm] | several | - | - | -
Taurocholate diffusion extracellular to periplasm | taurocholate [extracellular space] <=> taurocholate [periplasm] | several | - | - | -
taurochenodeoxycholate diffusion extracellular to periplasm | taurochenodeoxycholate [extracellular space] <=> taurochenodeoxycholate [periplasm] | several | - | - | -
Taurodeoxycholic acid diffusion extracellular to periplasm | Taurodeoxycholic acid [extracellular space] <=> Taurodeoxycholic acid [periplasm] | several | - | - | -
Thiamin diffusion extracellular to periplasm | Thiamin [extracellular space] <=> Thiamin [periplasm] | several | - | - | -
thiamine transport via ABC system, periplasmatic | ATP [cytosol] + H2O [cytosol] + Thiamin [periplasm] => ADP [cytosol] + H+ [cytosol] + phosphate [cytosol] + Thiamin [cytosol] | several | - | - | -
L-threonine diffusion extracellular to periplasm | L-threonine [extracellular space] <=> L-threonine [periplasm] | several | - | - | -
L-threonine reversible transport via proton symport, periplasmatic | H+ [periplasm] + L-threonine [periplasm] <=> H+ [cytosol] + L-threonine [cytosol] | several | - | - | -
Thymidine diffusion extracellular to periplasm | Thymidine [extracellular space] <=> Thymidine [periplasm] | several | - | - | -
Thymidine Transport in via Proton Symport Reversible, periplasmatic | H+ [periplasm] + Thymidine [periplasm] <=> H+ [cytosol] + Thymidine [cytosol] | several | - | - | -
Trimethylamine N-oxide diffusion extracellular to periplasm | Trimethylamine N-oxide [extracellular space] <=> Trimethylamine N-oxide [periplasm] | several | - | - | -
trimethylamine diffusion extracellular to periplasm | trimethylamine [extracellular space] <=> trimethylamine [periplasm] | several | - | - | -
Trehalose diffusion extracellular to periplasm | Trehalose [extracellular space] <=> Trehalose [periplasm] | several | - | - | -
trehalose transport via PEP:Pyr PTS, periplasmatic | Phosphoenolpyruvate [cytosol] + Trehalose [periplasm] => Pyruvate [cytosol] + alpha,alpha-Trehalose 6-phosphate [cytosol] | several | 2.7.1.69 | - | -
L-tryptophan diffusion extracellular to periplasm | L-tryptophan [extracellular space] <=> L-tryptophan [periplasm] | several | - | - | -
L-tryptophan reversible transport via proton symport, periplasmatic | H+ [periplasm] + L-tryptophan [periplasm] <=> H+ [cytosol] + L-tryptophan [cytosol] | several | - | - | -
thiosulfate(2-) diffusion extracellular to periplasm | thiosulfate(2-) [extracellular space] <=> thiosulfate(2-) [periplasm] | several | - | - | -
thiosulfate transport via ABC system, periplasmatic | ATP [cytosol] + H2O [cytosol] + thiosulfate(2-) [periplasm] => ADP [cytosol] + H+ [cytosol] + phosphate [cytosol] + thiosulfate(2-) [cytosol] | several | 3.6.3.25 | - | -
tetradecanoate (n-C14:0) diffusion extracellular to periplasm | tetradecanoate (n-C14:0) [extracellular space] <=> tetradecanoate (n-C14:0) [periplasm] | several | - | - | -
Tetradecanoate transport via proton symport, periplasmatic | H+ [periplasm] + tetradecanoate (n-C14:0) [periplasm] => H+ [cytosol] + tetradecanoate (n-C14:0) [cytosol] | several | - | - | -
L-tyrosine diffusion extracellular to periplasm | L-tyrosine [extracellular space] <=> L-tyrosine [periplasm] | several | - | - | -
L-tyrosine reversible transport via proton symport, periplasmatic | H+ [periplasm] + L-tyrosine [periplasm] <=> H+ [cytosol] + L-tyrosine [cytosol] | several | - | - | -
uracil diffusion extracellular to periplasm | uracil [extracellular space] <=> uracil [periplasm] | several | - | - | -
uracil transport in via proton symport, periplasmatic | H+ [periplasm] + uracil [periplasm] => H+ [cytosol] + uracil [cytosol] | several | - | - | -
Uridine diffusion extracellular to periplasm | Uridine [extracellular space] <=> Uridine [periplasm] | several | - | - | -
Uridine Transport in via Proton Symport Reversible, periplasmatic | H+ [periplasm] + Uridine [periplasm] <=> H+ [cytosol] + Uridine [cytosol] | several | - | - | -
L-valine diffusion extracellular to periplasm | L-valine [extracellular space] <=> L-valine [periplasm] | several | - | - | -
L-valine transport via ABC system, periplasmatic | ATP [cytosol] + H2O [cytosol] + L-valine [periplasm] => ADP [cytosol] + H+ [cytosol] + phosphate [cytosol] + L-valine [cytosol] | several | - | - | -
L-valine reversible transport via proton symport, periplasmatic | H+ [periplasm] + L-valine [periplasm] <=> H+ [cytosol] + L-valine [cytosol] | several | - | - | -
Xanthine diffusion extracellular to periplasm | Xanthine [extracellular space] <=> Xanthine [periplasm] | several | - | - | -
xanthine transport in via proton symport, periplasmatic | H+ [periplasm] + Xanthine [periplasm] => H+ [cytosol] + Xanthine [cytosol] | several | - | - | -
xanthosine diffusion extracellular to periplasm | xanthosine [extracellular space] <=> xanthosine [periplasm] | several | - | - | -
Xanthosine transport via proton symport (periplasm), periplasmatic | H+ [periplasm] + xanthosine [periplasm] <=> H+ [cytosol] + xanthosine [cytosol] | several | - | - | -
aldehydo-D-xylose diffusion extracellular to periplasm | aldehydo-D-xylose [extracellular space] <=> aldehydo-D-xylose [periplasm] | several | - | - | -
D-xylose transport via ABC system, periplasmatic | ATP [cytosol] + H2O [cytosol] + aldehydo-D-xylose [periplasm] => ADP [cytosol] + H+ [cytosol] + phosphate [cytosol] + aldehydo-D-xylose [cytosol] | several | - | - | -
D-Xylose Reversible Transport, periplasmatic | aldehydo-D-xylose [periplasm] <=> aldehydo-D-xylose [cytosol] | several | - | - | -
Zinc diffusion extracellular to periplasm | Zinc [extracellular space] <=> Zinc [periplasm] | several | - | - | -
zinc transport via ABC system, periplasmatic | ATP [cytosol] + H2O [cytosol] + Zinc [periplasm] => ADP [cytosol] + H+ [cytosol] + phosphate [cytosol] + Zinc [cytosol] | several | 3.6.3.5 | - | -